Ubiquinone and other terpenoid-quinone biosynthesis in Lactiplantibacillus plantarum
Subsystem of Lactobacillus plantarum strain RI-146 (Tjmoutinho/Lactobacillus), a genome-scale metabolic model of Lactiplantibacillus plantarum. It holds 7 reactions and 8 genes.
The model file names no subsystems; reactions are grouped by the subsystem or pathway that their identifiers have in BiGG, VMH, KEGG or MetaCyc, so a group may be only a fragment of its pathway.

1. L-Tyrosine:2-oxoglutarate aminotransferase (rxn00527_c), EC 2.6.1.1, 2.6.1.5, 2.6.1.57
   2-Oxoglutarate + L-Tyrosine <=> L-Glutamate + p-hydroxyphenylpyruvate  (cytosol)
   Genes: (1590_._378_._peg_._2335 or 1590_._378_._peg_._2337 or 1590_._378_._peg_._2497 or 1590_._378_._peg_._2703 or 1590_._378_._peg_._758 or 1590_._378_._peg_._966 or 1590_._378_._peg_._967) or 1590_._378_._peg_._1060

2. rxn03397_c, EC 2.1.1.201
   S-Adenosyl-L-methionine + 2-Octaprenyl-6-methoxy-1,4-benzoquinone => S-Adenosyl-homocysteine + H+ + 2-Octaprenyl-3-methyl-6-methoxy-1,4-benzoquinone  (cytosol)

3. 2-Octaprenyl-3-methyl-6-methoxy-1,4-benzoquinone ,NADPH2:oxygen oxidoreductase (rxn04139_c), EC 1.14.13.-
   NADPH + O2 + H+ + 2-Octaprenyl-3-methyl-6-methoxy-1,4-benzoquinone => H2O + NADP + 2-Octaprenyl-3-methyl-5-hydroxy-6-methoxy-1,4-benzoquinone  (cytosol)

4. 3-demethylubiquinone-9 3-o-methyltransferase (rxn11946_c), EC 2.1.1.64
   S-Adenosyl-L-methionine + 2-Octaprenyl-3-methyl-5-hydroxy-6-methoxy-1,4-benzoquinone => S-Adenosyl-homocysteine + H+ + Ubiquinone-8  (cytosol)

5. all-trans-octaprenyl-diphosphate:4-hydroxybenzoate 3-octaprenyltransferase (rxn03893_c), EC 2.5.1.-, 2.5.1.39
   4-Hydroxybenzoate + Farnesylfarnesylgeraniol => PPi + H+ + 3-Octaprenyl-4-hydroxybenzoate  (cytosol)

6. 3-octaprenyl-4-hydroxybenzoate carboxy-lyase (rxn03393_c), EC 4.1.1.-
   H+ + 3-Octaprenyl-4-hydroxybenzoate => CO2 + 2-Octaprenylphenol  (cytosol)

7. S-adenosyl-L-methionine:3-(all-trans-octaprenyl)benzene-1,2-diol 2-O-methyltransferase (rxn03395_c), EC 2.1.1.222
   S-Adenosyl-L-methionine + 2-Octaprenyl-6-hydroxyphenol => S-Adenosyl-homocysteine + H+ + 2-Octaprenyl-6-methoxyphenol  (cytosol)

Genes: 1590_._378_._peg_._2335, 1590_._378_._peg_._2337, 1590_._378_._peg_._2497, 1590_._378_._peg_._2703, 1590_._378_._peg_._758, 1590_._378_._peg_._966, 1590_._378_._peg_._967, 1590_._378_._peg_._1060